Path2Models BMID000000140227: Glycerolipid metabolism
Organism: Burkholderia mallei (strain NCTC 10247)
14 reactions and 27 genes.
The model assigns no subsystems; reactions are grouped by the KEGG pathway of their KEGG reaction, so a group may be only a fragment of its pathway. Arrows are two-way because the pipeline did not curate directions.

reaction | equation | compartment | EC | gene rule | PMID
MNXR2756_i: ATP:(R)-glycerate 3-phosphotransferase | H(+) + 3-phospho-D-glycerate + ADP ⇌ D-glycerate + ATP | intracellular | 2.7.1.31 | BMA10247_1235 or MetaCyc_GH97_1232_MONOMER | -
MNXR2740_i: D-Glyceraldehyde:NAD+ oxidoreductase | H2O + D-glyceraldehyde + NAD(+) ⇌ 2 H(+) + NADH(2-) + D-glycerate | intracellular | 1.2.1.3 | BMA10247_1063 or BMA10247_1591 or BMA10247_3050 or BMA10247_A0846 or BMA10247_A0980 or BMA10247_A1631 or MetaCyc_GH97_4409_MONOMER or MetaCyc_GH97_1060_MONOMER or MetaCyc_GH97_4378_MONOMER or MetaCyc_GH97_4511_MONOMER | -
MNXR2755_i: glycerol:NAD+ 2-oxidoreductase | H(+) + NADH(2-) + glycerone ⇌ NAD(+) + alditol | intracellular | 1.1.1.1, 1.1.1.14, 1.1.1.287, 1.1.1.6, 1.1.99.22 | - | -
MNXR2771_i: ATP:glycerol 3-phosphotransferase | H(+) + sn-glycerol 3-phosphate(2-) + ADP ⇌ ATP + alditol | intracellular | 2.7.1.30 | BMA10247_2452 or MetaCyc_GH97_2443_MONOMER | -
MNXR2452_i: sn-glycerol-3-phosphate phosphohydrolase | H2O + sn-glycerol 3-phosphate(2-) ⇌ alditol + phosphate | intracellular | 3.1.3.21 | BMA10247_2452 | -
MNXR26352_i: 1-acylglycerol acylhydrolase | H2O + a monoacylglycerol ⇌ H(+) + fatty acid anion + alditol | intracellular | 3.1.1.23, 3.1.1.79 | - | -
MNXR32817_i: triacylglycerol acylhydrolase | H2O + a triacylglycerol ⇌ H(+) + 1,2-diacyl-sn-glycerol + fatty acid anion | intracellular | 3.1.1.3, 3.1.1.34, 3.1.1.79 | BMA10247_A2371 or MetaCyc_GH97_5884_MONOMER | -
MNXR26420_i: 1,2-diacyl-sn-glycerol acylhydrolase | H2O + 1,2-diacyl-sn-glycerol ⇌ H(+) + a monoacylglycerol + fatty acid anion | intracellular | 3.1.1.-, 3.1.1.3, 3.1.1.79 | BMA10247_A2371 | -
MNXR1417_i: ATP:1,2-diacylglycerol 3-phosphotransferase | H(+) + a 1,2-diacylglycerol-3-phosphate + ADP ⇌ ATP + 1,2-diacyl-sn-glycerol | intracellular | 2.7.1.107 | BMA10247_0389 or MetaCyc_GH97_389_MONOMER | -
MNXR4097_i: 1,2-diacyl-sn-glycerol 3-phosphate phosphohydrolase | 1,2-diacyl-sn-glycerol + phosphate ⇌ a 1,2-diacylglycerol-3-phosphate + H2O | intracellular | 3.1.3.4, 3.1.3.81 | BMA10247_0389 | -
MNXR7806_i: acyl-CoA:1-acyl-sn-glycerol-3-phosphate 2-O-acyltransferase | a 1,2-diacylglycerol-3-phosphate + CoA ⇌ 1-acyl-sn-glycerol 3-phosphate + acyl-CoA | intracellular | 2.3.1.51 | BMA10247_1854 or BMA10247_2428 or MetaCyc_GH97_2419_MONOMER | -
MNXR6027_i: acyl-CoA:sn-glycerol-3-phosphate 1-O-acyltransferase | CoA + 1-acyl-sn-glycerol 3-phosphate ⇌ acyl-CoA + sn-glycerol 3-phosphate(2-) | intracellular | 2.3.1.15 | BMA10247_0121 or BMA10247_1803 or MetaCyc_GH97_121_MONOMER or MetaCyc_GH97_1795_MONOMER | -
MNXR5828_i: acyl-CoA:1,2-diacyl-sn-glycerol O-acyltransferase | CoA + a triacylglycerol ⇌ acyl-CoA + 1,2-diacyl-sn-glycerol | intracellular | 2.3.1.20 | BMA10247_A2371 | -
MNXR1537_i: ATP:glycerone phosphotransferase | H(+) + ADP + glycerone phosphate ⇌ ATP + glycerone | intracellular | 2.7.1.29 | BMA10247_A2071 or MetaCyc_GH97_5590_MONOMER | -

Genes: BMA10247_1235, MetaCyc_GH97_1232_MONOMER, BMA10247_A2371, MetaCyc_GH97_5884_MONOMER, BMA10247_1854, BMA10247_2428, MetaCyc_GH97_2419_MONOMER, BMA10247_0121, BMA10247_1803, MetaCyc_GH97_121_MONOMER, MetaCyc_GH97_1795_MONOMER, BMA10247_A2071, MetaCyc_GH97_5590_MONOMER, BMA10247_2452, MetaCyc_GH97_2443_MONOMER, BMA10247_1063, BMA10247_1591, BMA10247_3050, BMA10247_A0846, BMA10247_A0980, BMA10247_A1631, MetaCyc_GH97_4409_MONOMER, MetaCyc_GH97_1060_MONOMER, MetaCyc_GH97_4378_MONOMER, MetaCyc_GH97_4511_MONOMER, BMA10247_0389, MetaCyc_GH97_389_MONOMER